Urea cycle in Listeria monocytogenes
Subsystem of Listeria_monocytogenes_4a_L99 (opencobra/cobratoolbox), a genome-scale metabolic model of Listeria monocytogenes. It holds 7 reactions and 4 genes.

- Acetyl-CoA + L-glutamate(1-) → N-acetyl-L-glutamate(2-) + CoA + H+ in the cytosol. N-acetylglutamate synthase (EC 2.3.1.1), encoded by 565047.3.peg.1674.
- N(2)-acetyl-L-ornithine + H2O ⇌ acetate + Ornithine in the cytosol. Acetylornithine deacetylase, reversible, encoded by 565047.3.peg.289.
- Carbamoyl phosphate + Ornithine ⇌ L-citrulline + H+ + phosphate in the cytosol. ornithine carbamoyltransferase (EC 2.1.3.3), encoded by 565047.3.peg.1671.
- H+ + Ornithine → CO2 + Putrescine in the cytosol. Ornithine Decarboxylase (EC 4.1.1.17), no gene assigned.
- S-Adenosylmethioninamine + Putrescine → 5-Methylthioadenosine + H+ + Spermidine in the cytosol. Spermidine Synthase (EC 2.5.1.16), no gene assigned.
- 2-acetamido-5-oxopentanoate + NADP+ + phosphate ⇌ N-acetyl-L-gamma-glutamyl phosphate(3-) + H+ + NADPH in the cytosol. N-acetyl-g-glutamyl-phosphate reductase (EC 1.2.1.38), encoded by 565047.3.peg.1675.
- L-Glutamate 5-semialdehyde → 1-Pyrroline-5-carboxylate + H2O + H+ in the cytosol. L-Glutamate 5-Semialdehyde Dehydratase (Spontaneous), no gene assigned.

Genes: 565047.3.peg.1674, 565047.3.peg.289, 565047.3.peg.1675, 565047.3.peg.1671